One subsystem of KBase model GCF_000014525.1, a genome-scale metabolic model of Lacticaseibacillus paracasei ATCC 334: 19 reactions and 28 genes.
The model file names no subsystems; reactions are grouped by the subsystem or pathway that their identifiers have in BiGG, VMH, KEGG or MetaCyc, so a group may be only a fragment of its pathway.

1. ATP:oxaloacetate carboxy-lyase (transphosphorylating;phosphoenolpyruvate-forming), EC 4.1.1.49
   ATP + Oxaloacetate → ADP + CO2 + Phosphoenolpyruvate  (cytosol)
   Genes: LSEI_1820

2. ATP:pyruvate 2-O-phosphotransferase, EC 2.7.1.40
   ATP + Pyruvate ⇌ ADP + Phosphoenolpyruvate + H+  (cytosol)
   Genes: LSEI_1365

3. 2-phospho-D-glycerate hydro-lyase (phosphoenolpyruvate-forming), EC 4.2.1.11
   2-Phospho-D-glycerate ⇌ H2O + Phosphoenolpyruvate  (cytosol)
   Genes: LSEI_0970 and LSEI_2444

4. Salicin 6-phosphate glucohydrolase, EC 3.2.1.86
   H2O + Salicin-6P → beta-D-Glucose 6-phosphate + Saligenin  (cytosol)
   Genes: LSEI_1778 and LSEI_1104 and LSEI_0448 and LSEI_2191

5. beta-D-Glucose 6-phosphate ketol-isomerase, EC 5.3.1.9
   beta-D-Glucose 6-phosphate ⇌ D-fructose-6-phosphate  (cytosol)
   Genes: LSEI_1126

6. ATP:beta-D-glucose 6-phosphotransferase, EC 2.7.1.1, 2.7.1.2
   ATP + beta-D-Glucose ⇌ ADP + H+ + beta-D-Glucose 6-phosphate  (cytosol)
   Genes: LSEI_1659

7. alpha-D-Glucose 6-phosphate ketol-isomerase, EC 5.1.3.15, 5.3.1.9
   D-glucose-6-phosphate ⇌ beta-D-Glucose 6-phosphate  (cytosol)
   Genes: LSEI_1126

8. D-Glyceraldehyde-3-phosphate:NAD+ oxidoreductase(phosphorylating), EC 1.2.1.12, 1.2.1.59
   NAD + Phosphate + Glyceraldehyde3-phosphate ⇌ NADH + H+ + 1,3-Bisphospho-D-glycerate  (cytosol)
   Genes: LSEI_0967

9. ATP:3-phospho-D-glycerate 1-phosphotransferase, EC 2.7.2.3
   ATP + 3-Phosphoglycerate ⇌ ADP + 1,3-Bisphospho-D-glycerate  (cytosol)
   Genes: LSEI_0968

10. (S)-Lactate:NAD+ oxidoreductase, EC 1.1.1.27
   NAD + L-Lactate ⇌ NADH + Pyruvate + H+  (cytosol)
   Genes: LSEI_1310 and LSEI_2549 and LSEI_2607 and LSEI_0634

11. pyruvate:thiamin diphosphate acetaldehydetransferase (decarboxylating), EC 1.2.4.1, 2.2.1.6, 4.1.1.1
   Pyruvate + TPP + H+ → CO2 + 2-Hydroxyethyl-ThPP  (cytosol)
   Genes: LSEI_1841 or (LSEI_1305 and LSEI_1306)

12. 2-(alpha-Hydroxyethyl)thiamine diphosphate:lipoamide, EC 1.2.4.1
   Lipoamide + 2-Hydroxyethyl-ThPP ⇌ TPP + S-Acetyldihydrolipoamide  (cytosol)
   Genes: LSEI_1305 and LSEI_1306

13. acetyl-CoA:enzyme N6-(dihydrolipoyl)lysine S-acetyltransferase, EC 2.3.1.12
   Acetyl-CoA + Dihydrolipoamide ⇌ CoA + S-Acetyldihydrolipoamide  (cytosol)
   Genes: LSEI_1307

14. D-glyceraldehyde-3-phosphate aldose-ketose-isomerase, EC 5.3.1.1
   Glyceraldehyde3-phosphate ⇌ Glycerone-phosphate  (cytosol)
   Genes: LSEI_0969 and LSEI_2703

15. glycogen synthase (ADPGlc), EC 2.4.1.21
   ADPglucose + glycogen(n-1) ⇌ ADP + Glycogen  (cytosol)
   Genes: LSEI_2037

16. Arbutin 6-phosphate glucohydrolase, EC 3.2.1.86
   H2O + Arbutin-6P → Quinol + beta-D-Glucose 6-phosphate  (cytosol)
   Genes: LSEI_1778 and LSEI_1104 and LSEI_0448 and LSEI_2191

17. 2-Phospho-D-glycerate 2,3-phosphomutase, EC 5.4.2.1, 5.4.2.11, 5.4.2.12
   2-Phospho-D-glycerate ⇌ 3-Phosphoglycerate  (cytosol)
   Genes: LSEI_2134 and LSEI_2336

18. Ethanol:NAD+ oxidoreductase, EC 1.1.1.1, 1.1.1.71
   NAD + Ethanol ⇌ NADH + H+ + Acetaldehyde  (cytosol)
   Genes: LSEI_0775

19. D-glucose 1-epimerase, EC 5.1.3.3
   D-Glucose ⇌ beta-D-Glucose  (cytosol)
   Genes: LSEI_0668 and LSEI_1791

Genes: LSEI_1820, LSEI_1305, LSEI_1306, LSEI_1365, LSEI_1778, LSEI_1104, LSEI_0448, LSEI_2191, LSEI_0967, LSEI_1126, LSEI_1310, LSEI_2549, LSEI_2607, LSEI_0634, LSEI_0969, LSEI_2703, LSEI_2037, LSEI_1307, LSEI_1659, LSEI_0968, LSEI_2134, LSEI_2336, LSEI_0775, LSEI_1841, LSEI_0970, LSEI_2444, LSEI_0668, LSEI_1791

Subsystem: Glycolysis / Gluconeogenesis